AGORA2 Staphylococcus aureus O11: genome-scale metabolic model of Staphylococcus aureus O11 (version 2.01)
AGORA2 reconstructs the metabolism of human-associated microbes: drafts from KBase/ModelSEED refined with the DEMETER pipeline (Heinken et al. 2023, PMID 36658342).

The model has 1385 reactions, 1156 metabolites and 819 genes. Metabolites by compartment: cytosol 999, extracellular space 157.

Subsystems (reactions, genes):
- Transport, extracellular: 180, 147
- Exchange/demand reaction: 174, 111
- Glycerophospholipid metabolism: 161, 22
- Fatty acid synthesis: 124, 11
- Cell wall biosynthesis: 74, 31
- Nucleotide interconversion: 67, 30
- Valine, leucine, and isoleucine metabolism: 33, 26
- Glycolysis/gluconeogenesis: 33, 32
- Arginine and proline metabolism: 25, 26
- Ubiquinone and other terpenoid-quinone biosynthesis: 24, 9
- Folate metabolism: 24, 18
- Pyrimidine synthesis: 23, 14
- Citric acid cycle: 22, 20
- Pyruvate metabolism: 22, 26
- Glycine, serine, alanine, and threonine metabolism: 22, 22
- Pentose phosphate pathway: 20, 18
- Methionine and cysteine metabolism: 19, 20
- Peptide metabolism: 18, 3
- Histidine metabolism: 17, 15
- Reactions with no subsystem: 15, 21
- Vitamin B2 metabolism: 14, 12
- Aminosugar metabolism: 13, 16
- Vitamin B12 metabolism: 11, 3
- CoA synthesis: 11, 10
- Purine synthesis: 11, 11
- Phenylalanine metabolism: 11, 12
- Purine catabolism: 10, 9
- Heme synthesis: 10, 10
- Pyrimidine catabolism: 10, 4
- NAD metabolism: 10, 8
- Galactose metabolism: 9, 8
- Tryptophan metabolism: 9, 14
- Fatty acid oxidation: 9, 7
- Lysine metabolism: 8, 9
- Alanine and aspartate metabolism: 8, 8
- Thiamine metabolism: 8, 8
- Glutamate metabolism: 7, 8
- Terpenoid backbone biosynthesis: 7, 5
- Glyoxylate and dicarboxylate metabolism: 7, 8
- Glutathione metabolism: 6, 4
- Urea cycle: 6, 7
- Cholesterol metabolism: 6, 5
- Fructose and mannose metabolism: 6, 6
- Propanoate metabolism: 5, 7
- Butanoate metabolism: 5, 5
- Biotin metabolism: 5, 6
- Squalene and cholesterol synthesis: 5, 5
- Starch and sucrose metabolism: 5, 4
- Unassigned: 5, 4
- Beta-alanine metabolism: 4, 3
- Nucleotide salvage pathway: 4, 4
- Vitamin B6 metabolism: 3, 4
- Pentose and glucuronate interconversions: 3, 3
- Tetrahydrobiopterin metabolism: 3, 2
- Naphthalene degradation: 3, 1
- Inositol phosphate metabolism: 3, 1
- Tyrosine metabolism: 3, 5
- ROS detoxification: 3, 8
- Polycyclic aromatic hydrocarbon degradation: 2, 1
- Aminobenzoate degradation: 2, 2
- Methane metabolism: 2, 2
- Drug metabolism: 2, 2
- Oxidative phosphorylation: 2, 5
- tRNA Charging: 2, 2
- Nitrogen metabolism: 2, 1
- Sulfur metabolism: 2, 4
- Benzoate degradation: 1, 1
- Miscellaneous: 1, 0
- Selenoamino acid metabolism: 1, 1
- Biosynthesis of siderophore group nonribosomal peptides: 1, 1
- Lipoate metabolism: 1, 2
- Others: 1, 1